2702.489 (emmamglass/bacterialvaginosis_interactions): genome-scale metabolic model of Gardnerella vaginalis
File 2702.489.sbml in the GitHub repository emmamglass/bacterialvaginosis_interactions.

The model has 792 reactions, 857 metabolites and 384 genes. Metabolites by compartment: cytosol 751, extracellular 106.
The model file names no subsystems; reactions are grouped by the subsystem or pathway that their identifiers have in BiGG, VMH, KEGG or MetaCyc, so a group may be only a fragment of its pathway.

Subsystems (reactions, genes):
- Exchange and demand reactions: 107, 0
- Reactions with no subsystem: 88, 40
- Transport: 66, 0
- Purine metabolism: 61, 54
- Pyrimidine metabolism: 34, 35
- Fatty acid biosynthesis: 33, 5
- Metabolism of xenobiotics by cytochrome P450: 20, 2
- Glycolysis / Gluconeogenesis: 17, 24
- Cysteine and methionine metabolism: 15, 18
- Pentose phosphate pathway: 14, 19
- Arginine and proline metabolism: 14, 11
- One carbon pool by folate: 14, 9
- Phenylalanine, tyrosine and tryptophan biosynthesis: 14, 15
- Starch and sucrose metabolism: 13, 14
- Glycine, serine and threonine metabolism: 12, 12
- Pantothenate and CoA biosynthesis: 11, 7
- Amino sugar and nucleotide sugar metabolism: 11, 10
- Nicotinate and nicotinamide metabolism: 10, 13
- Terpenoid backbone biosynthesis: 9, 7
- Glycerophospholipid metabolism: 9, 6
- Alanine, aspartate and glutamate metabolism: 9, 12
- Fructose and mannose metabolism: 8, 8
- Peptidoglycan biosynthesis: 8, 7
- Folate biosynthesis: 8, 4
- Porphyrin and chlorophyll metabolism: 8, 11
- Galactose metabolism: 7, 9
- Ubiquinone and other terpenoid-quinone biosynthesis: 7, 4
- Drug metabolism - other enzymes: 6, 5
- Phenylalanine metabolism: 6, 8
- Streptomycin biosynthesis: 6, 8
- Sphingolipid metabolism: 6, 4
- Thiamine metabolism: 6, 4
- Propanoate metabolism: 5, 6
- Tyrosine metabolism: 5, 5
- Riboflavin metabolism: 5, 4
- Glycerolipid metabolism: 4, 6
- Valine, leucine and isoleucine degradation: 4, 3
- Pyruvate metabolism: 4, 4
- Selenocompound metabolism: 4, 11
- Drug metabolism - cytochrome P450: 4, 2
- Butanoate metabolism: 4, 3
- Carbon fixation in photosynthetic organisms: 3, 4
- Nitrogen metabolism: 3, 6
- D-Glutamine and D-glutamate metabolism: 3, 5
- Vitamin B6 metabolism: 3, 2
- Aminobenzoate degradation: 3, 3
- Valine, leucine and isoleucine biosynthesis: 3, 3
- Glyoxylate and dicarboxylate metabolism: 3, 5
- Lysine biosynthesis: 3, 6
- Chloroalkane and chloroalkene degradation: 3, 4
- Taurine and hypotaurine metabolism: 3, 2
- Citrate cycle (TCA cycle): 2, 3
- D-Alanine metabolism: 2, 3
- Pentose and glucuronate interconversions: 2, 3
- Biotin metabolism: 2, 2
- Methane metabolism: 2, 2
- Tryptophan metabolism: 2, 3
- Aminoacyl-tRNA biosynthesis: 2, 3
- Inositol phosphate metabolism: 2, 1
- Naphthalene degradation: 2, 2
- Fatty Acid Degradation: 2, 3
- Cyanoamino acid metabolism: 2, 1
- Glutathione metabolism: 2, 1
- Carotenoid biosynthesis: 2, 0
- pyoverdine I biosynthesis: 2, 0
- archaetidylserine and archaetidylethanolamine biosynthesis: 2, 0
- hypotaurine degradation: 2, 0
- Limonene and pinene degradation: 1, 1
- Caprolactam degradation: 1, 1
- molybdenum cofactor biosynthesis: 1, 2
- Glycosphingolipid biosynthesis - ganglio series: 1, 2
- Ascorbate and aldarate metabolism: 1, 1
- superpathway of seleno-compound metabolism: 1, 2
- Histidine metabolism: 1, 1
- Butirosin and neomycin biosynthesis: 1, 1
- Styrene degradation: 1, 2
- Biosynthesis of ansamycins: 1, 2
- Sulfur metabolism: 1, 1
- enterobacterial common antigen biosynthesis: 1, 1
- Phenylpropanoid biosynthesis: 1, 1
- Chlorocyclohexane and chlorobenzene degradation: 1, 1
- Retinol metabolism: 1, 1
- N-Glycan biosynthesis: 1, 1
- lactose degradation II: 1, 1
- Fatty acid elongation: 1, 1
- cyanate degradation: 1, 1
- S-methyl-5'-thioadenosine degradation III: 1, 1
- Synthesis and degradation of ketone bodies: 1, 1
- Steroid hormone biosynthesis: 1, 1
- fructoselysine and psicoselysine degradation: 1, 0
- poly(ribitol phosphate) wall teichoic acid biosynthesis I (B. subtilis): 1, 0
- indole-3-acetate degradation: 1, 0
- cellulose degradation I (cellulosome): 1, 0
- beta-Alanine metabolism: 1, 0
- superpathway of ergosterol biosynthesis I: 1, 0
- L-proline biosynthesis II (from arginine): 1, 0
- L-methionine biosynthesis IV (archaea): 1, 0
- assimilatory sulfate reduction II: 1, 0
- superpathway of phospholipid biosynthesis I (bacteria): 1, 0
- iron reduction and absorption: 1, 0
- hydrogen production I: 1, 0

Biomass reaction Biomass Reaction: 0.4 Protein biosynthesis + 0.15 RNA transcription + 0.05 DNA replication + 0.05 Lipid + 0.2 Cell Wall polymer + 0.2 Cofactor Pool + 20 H2O + 20 ATP => Biomass + 20 ADP + 20 Phosphate